AGORA2 Lactobacillus lindneri TMW 1 2007, a genome-scale metabolic model of Lactobacillus lindneri TMW 1 2007: subsystems with one or two reactions
Reactions are grouped by the subsystem they have in other AGORA2 strains.

1. 6-phospho-3-hexuloisomerase, EC 5.3.1.27
   D-arabino-6-Phospho-hex-3-ulose <-> D-Fructose 6-phosphate  (cytoplasm)
   Genes: BGL34_RS06335
Subsystem: Methane metabolism

1. L-arabinitol:NADP oxidoreductase, EC 1.1.1.21
   L-arabinitol + NADP+ <-> L-arabinose + H+ + NADPH  (cytoplasm)
   Genes: BGL34_RS04015
Subsystem: Pentose and glucuronate interconversions

1. R R butanediol dehydrogenase, EC 1.1.1.4
   R R 2 3 Butanediol + NAD+ <-> (R)-Acetoin + H+ + NADH  (cytoplasm)
   Genes: BGL34_RS00735
2. succinate-semialdehyde dehydrogenase (NAD), reversible, EC 1.2.1.16, 1.2.1.24
   H2O + NAD+ + Succinic semialdehyde <-> 2 H+ + NADH + Succinate  (cytoplasm)
   Genes: BGL34_RS04650
Subsystem: Butanoate metabolism

1. biotin-carboxyl-carrier-protein:carbon-dioxide ligase (ADP-forming)
   Holocarboxylase (biotin covalent bound to Lys residue of apoC) + ATP + Bicarbonate -> ADP + Carboxybiotin-carboxyl-carrier protein + H+ + phosphate  (cytoplasm)
   Genes: unknown gene and BGL34_RS03940 and BGL34_RS03930 and unknown gene
Subsystem: Biotin metabolism

1. DCMP Deaminase, EC 3.5.4.12
   dCMP + H2O + H+ <-> dUMP + Ammonium  (cytoplasm)
   Genes: BGL34_RS02115
2. DUTP Diphosphatase, EC 3.6.1.-, 3.6.1.23, 3.6.1.9
   dUTP + H2O -> dUMP + H+ + Diphosphate  (cytoplasm)
   Genes: BGL34_RS05955
Subsystem: Pyrimidine catabolism

1. Erythrose 4-phosphate dehydrogenase, EC 1.2.1.72
   D-Erythrose 4-phosphate + H2O + NAD+ <-> 4-Phospho-D-erythronate + 2 H+ + NADH  (cytoplasm)
   Genes: BGL34_RS05625
2. Pyridoxine biosynthesis glutamine amidotransferase, EC 2.4.2.-
   Glyceraldehyde 3-phosphate + L-glutamine + D-ribulose 5-phosphate(2-) -> L-glutamate + 3 H2O + H+ + phosphate + Pyridoxal 5-phosphate  (cytoplasm)
Subsystem: Vitamin B6 metabolism

1. UTP-Glucose-1-Phosphate Uridylyltransferase, EC 2.7.7.9
   D-Glucose 1-phosphate + H+ + UTP <-> Diphosphate + UDPglucose  (cytoplasm)
   Genes: BGL34_RS05670
2. UDPglucose 4-Epimerase, EC 5.1.3.2
   UDPglucose <-> UDP-D-galactose(2-)  (cytoplasm)
   Genes: BGL34_RS04085
Subsystem: Galactose metabolism

1. Glutamyl-tRNA synthetase, EC 6.1.1.17
   ATP + L-glutamate + tRNA (Glu) -> AMP + L-Glutamyl-tRNA(Glu) + Diphosphate  (cytoplasm)
   Genes: BGL34_RS05945
Subsystem: tRNA Charging

1. Inorganic Diphosphatase, EC 3.6.1.1
   H2O + Diphosphate -> H+ + 2 phosphate  (cytoplasm)
   Genes: BGL34_RS01410
Subsystem: Oxidative phosphorylation

1. Phosphate acetyltransferase, EC 2.3.1.8
   phosphate + Propanoyl-CoA -> CoA + Propanoyl phosphate  (cytoplasm)
   Genes: BGL34_RS05580
2. Propionate kinase, EC 2.7.2.1
   ADP + Propanoyl phosphate <-> ATP + Propionate  (cytoplasm)
   Genes: BGL34_RS00605
Subsystem: Propanoate metabolism

1. hydrogen peroxide reductase (thioredoxin), EC 1.11.1.7
   Hydrogen peroxide + Reduced thioredoxin -> 2 H2O + Oxidized thioredoxin  (cytoplasm)
   Genes: BGL34_RS06490 or BGL34_RS00525
2. Hydrogen-Peroxide:Hydrogen-Peroxide Oxidoreductase Ec:1.11.1.6
   2 Hydrogen peroxide -> 2 H2O + O2  (cytoplasm)
   Genes: BGL34_RS04655 or BGL34_RS05105
Subsystem: ROS detoxification

1. Peptide-methionine thioredoxin-disulfide S-oxidoreductase
   H2O + Peptide-L-methionine + Oxidized thioredoxin <-> Peptide-L-methionine (R)-S-oxide + Reduced thioredoxin  (cytoplasm)
   Genes: BGL34_RS01405
Subsystem: Others

1. Thioredoxin reductase (EC 1.8.1.9)
   H+ + NADPH + Oxidized thioredoxin <-> NADP+ + Reduced thioredoxin  (cytoplasm)
   Genes: BGL34_RS06910 or BGL34_RS05665
Subsystem: Sulfur metabolism